One subsystem of Bacillus_sp._bc15_proteins_newids (pranjan77/syncom_tests), a genome-scale metabolic model of Bacillus sp. bc15: 12 reactions and 5 genes.
The model file names no subsystems; reactions are grouped by the subsystem or pathway that their identifiers have in BiGG, VMH, KEGG or MetaCyc, so a group may be only a fragment of its pathway.

reaction | equation | compartment | EC | gene rule | PMID
2-Acetolactate methylmutase | (S)-2-Acetolactate => 2-Oxo-3-hydroxyisovalerate | cytosol | - | Bacillus_sp__bc15_BUA87_RS10580 | -
(R)-2,3-Dihydroxy-3-methylbutanoate:NADP+ oxidoreductase | (R)-2,3-Dihydroxy-3-methylbutanoate + NADP+ <=> 2-Oxo-3-hydroxyisovalerate + H+ + NADPH | cytosol | - | Bacillus_sp__bc15_BUA87_RS10580 | -
2 methylbutanal dehydrogenase acid forming | 2 methylbutyraldehyde + H2O + NAD+ <=> 2 methyl butanoic acid + 2 H+ + NADH | cytosol | - | - | -
2 methylbutanoic acid transport H symport | 2 methyl butanoic acid [cytosol] + H+ [cytosol] <=> 2 methyl butanoic acid [extracellular space] + H+ [extracellular space] | several | - | - | -
Acetolactate synthase | (S)-2-Acetolactate + Thiamine diphosphate <=> Hydroxy ethyl Thiamin diphosphate + Pyruvate | cytosol | 2.2.1.6 | - | -
O3-Acetyl-L-serine acetate-lyase (adding hydrogen sulfide) | O-Acetyl-L-serine + Reduced thioredoxin + Thiosulfate => Acetate + L-Cysteine + Sulfite + Oxidized thioredoxin + H+ | cytosol | - | Bacillus_sp__bc15_BUA87_RS00570 | -
Aspartate-semialdehyde dehydrogenase | 4-Phospho-L-aspartate + NADPH + H+ <=> L-Aspartate 4-semialdehyde + NADP+ + Phosphate | cytosol | - | - | -
L-Aspartate 2-oxoglutarate aminotransferase | L-Arogenate + Oxaloacetate <=> L-Aspartate + Prephenate + H+ | cytosol | - | Bacillus_sp__bc15_BUA87_RS06285 | -
5-methyltetrahydropteroyltriglutamate methyltransferase | S-Adenosyl-L-homocysteine + H+ + 5 Methyltetrahydropteroyltri L glutamate C25H36N8O12 <=> S-Adenosyl-L-methionine + Tetrahydropteroyltri L glutamate C24H34N8O12 | cytosol | - | - | -
Ornithine transacetylase | N2-Acetyl-L-ornithine + L-Glutamate <=> N-Acetyl-L-glutamate + Ornithine | cytosol | 2.3.1.35 | Bacillus_sp__bc15_BUA87_RS16800 | -
Ornithine carbamoyltransferase | Carbamoyl phosphate + Ornithine <=> L-Citrulline + H+ + Phosphate | cytosol | - | Bacillus_sp__bc15_BUA87_RS24680 | -
Ornithine cyclodeaminase | Ornithine => Ammonium + L-Proline | cytosol | - | - | -

Genes: Bacillus_sp__bc15_BUA87_RS10580, Bacillus_sp__bc15_BUA87_RS00570, Bacillus_sp__bc15_BUA87_RS06285, Bacillus_sp__bc15_BUA87_RS24680, Bacillus_sp__bc15_BUA87_RS16800

Subsystem: Amino Acid Metabolism